CMP phosphorylation in an organism or community that the file does not name
Subsystem of GCA_000828055.2 (dienerlab/2026_strain_course), a genome-scale metabolic model of an organism or community that the file does not name. It holds 15 reactions and 4 genes.

1. ATP:2'-deoxy-5-hydroxymethylcytidine-5'-diphosphate phosphotransferase (rxn00107_c0), EC 2.7.4.6
   ATP + 2'-Deoxy-5-hydroxymethylcytidine-5'-diphosphate <=> ADP + 2'-Deoxy-5-hydroxymethylcytidine-5'-triphosphate  (cytosol)
   Genes: CP010523_2_1262 or CP010523_2_3926

2. ATP:UDP phosphotransferase (rxn00117_c0), EC 2.7.4.6
   ATP + UDP <=> ADP + UTP  (cytosol)
   Genes: CP010523_2_1262 or CP010523_2_3926

3. ATP:UMP phosphotransferase (rxn00119_c0), EC 2.7.4.22, 2.7.4.14
   H+ + ATP + UMP <=> ADP + UDP  (cytosol)
   Genes: CP010523_2_3436 or CP010523_2_4189

4. ATP:GDP phosphotransferase (rxn00237_c0), EC 2.7.4.6
   ATP + GDP <=> ADP + GTP  (cytosol)
   Genes: CP010523_2_1262 or CP010523_2_3926

5. ATP:nucleoside-diphosphate phosphotransferase (rxn00238_c0), EC 2.7.4.6
   ATP + NDP <=> ADP + NTP  (cytosol)
   Genes: CP010523_2_1262 or CP010523_2_3926

6. ATP:CMP phosphotransferase (rxn00364_c0), EC 2.7.4.22, 2.7.4.14
   H+ + ATP + CMP => ADP + CDP  (cytosol)
   Genes: CP010523_2_3436 or CP010523_2_4189

7. ATP:CDP phosphotransferase (rxn00409_c0), EC 2.7.4.6
   ATP + CDP <=> ADP + CTP  (cytosol)
   Genes: CP010523_2_1262 or CP010523_2_3926

8. ATP:IDP phosphotransferase (rxn00515_c0), EC 2.7.4.6
   ATP + IDP <=> ADP + ITP  (cytosol)
   Genes: CP010523_2_1262 or CP010523_2_3926

9. ATP:dADP phosphotransferase (rxn00839_c0), EC 2.7.4.6
   ATP + dADP <=> ADP + dATP  (cytosol)
   Genes: CP010523_2_1262 or CP010523_2_3926

10. ATP:dCMP phosphotransferase (rxn01219_c0), EC 2.7.4.22, 2.7.4.14
   H+ + ATP + dCMP <=> ADP + dCDP  (cytosol)
   Genes: CP010523_2_3436 or CP010523_2_4189

11. ATP:dCDP phosphotransferase (rxn01673_c0), EC 2.7.4.6
   ATP + dCDP <=> ADP + dCTP  (cytosol)
   Genes: CP010523_2_1262 or CP010523_2_3926

12. ATP:dGDP phosphotransferase (rxn01353_c0), EC 2.7.4.6
   ATP + dGDP <=> ADP + dGTP  (cytosol)
   Genes: CP010523_2_1262 or CP010523_2_3926

13. ATP:dTDP phosphotransferase (rxn01512_c0), EC 2.7.4.6
   ATP + dTDP <=> ADP + TTP  (cytosol)
   Genes: CP010523_2_1262 or CP010523_2_3926

14. ATP:dUDP phosphotransferase (rxn01678_c0), EC 2.7.4.6
   ATP + dUDP <=> ADP + dUTP  (cytosol)
   Genes: CP010523_2_1262 or CP010523_2_3926

15. ATP:dIDP phosphotransferase (rxn02517_c0), EC 2.7.4.6
   ATP + dIDP <=> ADP + dITP  (cytosol)
   Genes: CP010523_2_1262 or CP010523_2_3926

Genes: CP010523_2_1262, CP010523_2_3926, CP010523_2_3436, CP010523_2_4189